One subsystem of AGORA2 Enterococcus faecium E3548, a genome-scale metabolic model of Enterococcus faecium E3548, version 2.01: 7 reactions and 3 genes.

1. arabinotriose arabinosidase, EC 3.2.1.55
   Arabinotriose + 2 H2O -> 3 L-arabinose  (extracellular space)
   Genes: OKS_RS16205 or OKS_RS16230

2. a-galactosidase (melibiose), EC 3.2.1.22
   H2O + Melibiose -> D-Galactose + D-glucose  (cytosol)
   Genes: OKS_RS08550

3. a-galactosidase (stachyose), EC 3.2.1.22
   H2O + Stachyose <-> D-Galactose + Raffinose  (cytosol)
   Genes: OKS_RS08550

4. Raffinose galactohydrolase, EC 3.2.1.22
   H2O + Raffinose -> D-Galactose + Sucrose  (cytosol)
   Genes: OKS_RS08550

5. Beta-2-1 fructan degradation, extracellular, EC 3.2.1.65
   2 H2O + Kestose (2 fru, 1 glc inulin-type fructo-oligosaccharide) -> 2 D-Fructose + D-glucose  (extracellular space)

6. Beta-2-1 fructan degradation, extracellular, EC 3.2.1.65
   4 H2O + Kestopentaose (4 fru, 1 glc inulin-type fructo-oligosaccharide) -> 4 D-Fructose + D-glucose  (extracellular space)

7. Beta-2-1 fructan degradation, extracellular, EC 3.2.1.65
   3 H2O + Kestotetraose (3 fru, 1 glc inulin-type fructo-oligosaccharide) -> 3 D-Fructose + D-glucose  (extracellular space)

Genes: OKS_RS16205, OKS_RS16230, OKS_RS08550

Subsystem: Plant polysaccharide degradation